# Cardiolipin Biosynthesis CL(16:1(9Z)/14:0/20:4(5Z,8Z,11Z,14Z)/16:1(9Z)) (SMP0209466)

Organism: Homo sapiens
Category: Metabolite Pathway / Metabolic

## Reactions among these elements
1. Dihydroxyacetone phosphate + NADH => Glycerol 3-phosphate + NAD; catalyst: Glycerol-3-phosphate dehydrogenase [NAD(+)], cytoplasmic (GPD1)

## Proteins
Glycerol-3-phosphate dehydrogenase [NAD(+)], cytoplasmic (GPD1, P21695); 1-Acyl-sn-glycerol-3-phosphate acyltransferase epsilon (AGPAT5, Q9NUQ2); Phosphatidate cytidylyltransferase 2 (CDS2, O95674); CDP-diacylglycerol--glycerol-3-phosphate 3-phosphatidyltransferase, mitochondrial (PGS1, Q32NB8); Phosphatidylglycerophosphatase and protein-tyrosine phosphatase 1 (PTPMT1, Q8WUK0); Cardiolipin synthase (CRLS1, Q9UJA2); Glycerol-3-phosphate acyltransferase

## Genes in the diagram
GPAM

## Metabolites
CDP-DG(16:1(9Z)/14:0); CDP-DG(20:4(5Z,8Z,11Z,14Z)/16:1(9Z)); Coenzyme A; Cytidine monophosphate; Cytidine triphosphate; Dihydroxyacetone phosphate; Glycerol 3-phosphate; Hydrogen Ion; LysoPA(16:1(9Z)/0:0); NAD; NADH; PA(16:1(9Z)/14:0); PG(16:0/16:0); PGP(16:1(9Z)/14:0); Phosphate; Pyrophosphate; Tetradecanoyl-CoA ; Water

## Summary
Cardiolipin (CL) is an important component of the inner mitochondrial membrane where it constitutes about 20% of the total lipid composition. It is essential for the optimal function of numerous enzymes that are involved in mitochondrial energy metabolism (Wikipedia). Cardiolipin biosynthesis occurs mainly in the mitochondria, but there also exists an alternative synthesis route for CDP-diacylglycerol that takes place in the endoplasmic reticulum. This second route may supplement this pathway. All membrane-localized enzymes are coloured dark green in the image. First, dihydroxyacetone phosphate (or glycerone phosphate) from glycolysis is used by the cytosolic enzyme glycerol-3-phosphate dehydrogenase [NAD(+)] to synthesize sn-glycerol 3-phosphate. Second, the mitochondrial outer membrane enzyme glycerol-3-phosphate acyltransferase esterifies an acyl-group to the sn-1 position of sn-glycerol 3-phosphate to form 1-acyl-sn-glycerol 3-phosphate (lysophosphatidic acid or LPA). Third, the enzyme 1-acyl-sn-glycerol-3-phosphate acyltransferase converts LPA into phosphatidic acid (PA or 1,2-diacyl-sn-glycerol 3-phosphate) by esterifying an acyl-group to the sn-2 position of the glycerol backbone. PA is then transferred to the inner mitochondrial membrane to continue cardiolipin synthesis. Fourth, magnesium-dependent phosphatidate cytidylyltransferase catalyzes the conversion of PA into CDP-diacylglycerol. Fifth, CDP-diacylglycerol--glycerol-3-phosphate 3-phosphatidyltransferase synthesizes phosphatidylglycerophosphate (PGP). Sixth, phosphatidylglycerophosphatase and protein-tyrosine phosphatase dephosphorylates PGP to form phosphatidylglycerol (PG). Last, cardiolipin synthase catalyzes the synthesis of cardiolipin by transferring a phosphatidyl group from a second CDP-diacylglycerol to PG. It requires a divalent metal cation cofactor.

## References
PMID 16678169, PMID 21173190, PMID 22409430, PMID 18238778, PMID 16460752, PMID 24549054, PMID 7772607, PMID 14702039, PMID 17974005